AGORA2 Enterococcus faecium VRE 13: Vitamin B6 metabolism
Organism: Enterococcus faecium VRE 13
4 reactions and 5 genes.

1. Erythrose 4-phosphate dehydrogenase (E4PD), EC 1.2.1.72
   D-Erythrose 4-phosphate + H2O + NAD+ ⇌ 4-Phospho-D-erythronate + 2 H+ + NADH  (cytosol)
   Genes: 1157474.3.1233.peg or 1157474.3.1780.peg
   MetaNetX MNXR1822

2. Erythronate 4-phosphate (4per) dehydrogenase (PERD), EC 1.1.1.290
   4-Phospho-D-erythronate + NAD+ ⇌ H+ + NADH + 2-Oxo-3-hydroxy-4-phosphobutanoate  (cytosol)
   Genes: 1157474.3.1972_4.peg or 1157474.3.2627_4.peg
   MetaNetX MNXR4160

3. Pyridoxine biosynthesis glutamine amidotransferase (PLPS), EC 2.4.2.-
   Glyceraldehyde 3-phosphate + L-glutamine + D-ribulose 5-phosphate(2-) → L-glutamate + 3 H2O + H+ + phosphate + Pyridoxal 5-phosphate  (cytosol)
   MetaNetX MNXR79873

4. Pyridoxal Kinase (PYDXK), EC 2.7.1.35
   ATP + Pyridoxal → ADP + H+ + Pyridoxal 5-phosphate  (cytosol)
   Genes: 1157474.3.1126_12.peg
   Rhea 10227; KEGG R00174; MetaNetX MNXR103361

Genes: 1157474.3.1233.peg, 1157474.3.1780.peg, 1157474.3.1972_4.peg, 1157474.3.2627_4.peg, 1157474.3.1126_12.peg